One subsystem of SRR9220620.asm1 (Gibbons-Lab/2021_microbiome_course_data), a genome-scale metabolic model of an organism or community that the file does not name: 8 reactions and 2 genes.
The model file names no subsystems; reactions are grouped by the subsystem or pathway that their identifiers have in BiGG, VMH, KEGG or MetaCyc, so a group may be only a fragment of its pathway.

1. NADH hydratase
   H2O + NADH => (R)-NADHX  (cytosol)
   Genes: k141_146_18 (can also be spontaneous)

2. NADHX epimerase
   Adenosine 5'-(3-{5-[(2S)-5-carbamoyl-2-hydroxy-3,4-dihydropyridin-1-yl]-5-deoxy-?-D-ribofuranosyl} dihydrogen diphosphate) <=> (R)-NADHX  (cytosol)
   Genes: k141_123_32

3. NADH hydratase
   H2O + NADH => Adenosine 5'-(3-{5-[(2S)-5-carbamoyl-2-hydroxy-3,4-dihydropyridin-1-yl]-5-deoxy-?-D-ribofuranosyl} dihydrogen diphosphate)  (cytosol)
   Genes: k141_146_18 (can also be spontaneous)

4. NADHX dehydratase
   ADP + Adenosine 5'-(3-{5-[(2S)-5-carbamoyl-2-hydroxy-3,4-dihydropyridin-1-yl]-5-deoxy-?-D-ribofuranosyl} dihydrogen diphosphate) => AMP + H+ + NADH + Phosphate  (cytosol)
   Genes: k141_123_32

5. NADPH hydratase
   H2O + NADPH => (R)-NADPHX  (cytosol)
   Genes: k141_146_18 (can also be spontaneous)

6. NADPHX epimerase
   (R)-NADPHX <=> (S)-NADPHX  (cytosol)
   Genes: k141_123_32

7. NADPHX dehydratase
   ADP + (S)-NADPHX => AMP + H+ + NADPH + Phosphate  (cytosol)
   Genes: k141_123_32

8. NADPH hydratase
   H2O + NADPH => (S)-NADPHX  (cytosol)
   Genes: k141_146_18 (can also be spontaneous)

Subsystem: Metabolite Repair